One subsystem of iLB1027_lipid (pwendering/respiration_modelling), a genome-scale metabolic model of an organism or community that the file does not name: 1121 reactions and 6 genes (part 7 of 10).

reaction | equation | compartment | EC | gene rule | PMID
Phospholipid: diacylglycerol acyltransferase (16:1(9Z)/14:0/16:1(9Z)) | 1,2-Diacyl-sn-glycerol(16:1(9Z)/14:0) + Phosphatidylethanolamine(18:0/16:1(9Z)) => 1-18:0-2-lysophosphatidylethanolamine + Triacylglycerol (16:1(9Z)/14:0/16:1(9Z)) | cytoplasm | 2.3.1.158 | 303064 | -
Phospholipid: diacylglycerol acyltransferase (16:1(9Z)/14:0/16:1(9Z)) | 1,2-Diacyl-sn-glycerol(16:1(9Z)/14:0) + Phosphatidylethanolamine(18:1(9Z)/16:1(9Z)) => 1-18:1(9Z)-2-lysophosphatidylethanolamine + Triacylglycerol (16:1(9Z)/14:0/16:1(9Z)) | cytoplasm | 2.3.1.158 | 303064 | -
Phospholipid: diacylglycerol acyltransferase (16:1(9Z)/14:0/16:1(9Z)) | 1,2-Diacyl-sn-glycerol(16:1(9Z)/14:0) + Phosphatidylethanolamine(20:5(5Z,8Z,11Z,14Z,17Z)/16:1(9Z)) => 1-20:5(5Z,8Z,11Z,14Z,17Z)-2-lysophosphatidylethanolamine + Triacylglycerol (16:1(9Z)/14:0/16:1(9Z)) | cytoplasm | 2.3.1.158 | 303064 | -
Phospholipid: diacylglycerol acyltransferase (16:1(9Z)/14:0/16:1(9Z)) | 1,2-Diacyl-sn-glycerol(16:1(9Z)/14:0) + Phosphatidylethanolamine(22:6(4Z,7Z,10Z,13Z,16Z,19Z)/16:1(9Z)) => 1-22:6(4Z,7Z,10Z,13Z,16Z,19Z)-2-lysophosphatidylethanolamine + Triacylglycerol (16:1(9Z)/14:0/16:1(9Z)) | cytoplasm | 2.3.1.158 | 303064 | -
Phospholipid: diacylglycerol acyltransferase (16:1(9Z)/14:0/16:1(9Z)) | 1,2-Diacyl-sn-glycerol(16:1(9Z)/14:0) + Phosphatidylethanolamine(18:2(9Z,12Z)/16:1(9Z)) => 1-18:2(9Z,12Z)-2-lysophosphatidylethanolamine + Triacylglycerol (16:1(9Z)/14:0/16:1(9Z)) | cytoplasm | 2.3.1.158 | 303064 | -
Phospholipid: diacylglycerol acyltransferase (16:1(9Z)/20:5(5Z,8Z,11Z,14Z,17Z)/18:3(6Z,9Z,12Z)) | 1,2-Diacyl-sn-glycerol(16:1(9Z)/20:5(5Z,8Z,11Z,14Z,17Z)) + Phosphatidylcholine(14:0/18:3(6Z,9Z,12Z)) => 1-14:0-2-lysophosphatidylcholine + Triacylglycerol (16:1(9Z)/20:5(5Z,8Z,11Z,14Z,17Z)/18:3(6Z,9Z,12Z)) | cytoplasm | 2.3.1.158 | 303064 | -
Phospholipid: diacylglycerol acyltransferase (16:1(9Z)/20:5(5Z,8Z,11Z,14Z,17Z)/18:3(6Z,9Z,12Z)) | 1,2-Diacyl-sn-glycerol(16:1(9Z)/20:5(5Z,8Z,11Z,14Z,17Z)) + Phosphatidylcholine(16:0/18:3(6Z,9Z,12Z)) => 1-16:0-2-lysophosphatidylcholine + Triacylglycerol (16:1(9Z)/20:5(5Z,8Z,11Z,14Z,17Z)/18:3(6Z,9Z,12Z)) | cytoplasm | 2.3.1.158 | 303064 | -
Phospholipid: diacylglycerol acyltransferase (16:1(9Z)/20:5(5Z,8Z,11Z,14Z,17Z)/18:3(6Z,9Z,12Z)) | 1,2-Diacyl-sn-glycerol(16:1(9Z)/20:5(5Z,8Z,11Z,14Z,17Z)) + Phosphatidylcholine(16:1(9Z)/18:3(6Z,9Z,12Z)) => 1-16:1(9Z)-2-lysophosphatidylcholine + Triacylglycerol (16:1(9Z)/20:5(5Z,8Z,11Z,14Z,17Z)/18:3(6Z,9Z,12Z)) | cytoplasm | 2.3.1.158 | 303064 | -
Phospholipid: diacylglycerol acyltransferase (16:1(9Z)/20:5(5Z,8Z,11Z,14Z,17Z)/18:3(6Z,9Z,12Z)) | 1,2-Diacyl-sn-glycerol(16:1(9Z)/20:5(5Z,8Z,11Z,14Z,17Z)) + Phosphatidylcholine(18:0/18:3(6Z,9Z,12Z)) => 1-18:0-2-lysophosphatidylcholine + Triacylglycerol (16:1(9Z)/20:5(5Z,8Z,11Z,14Z,17Z)/18:3(6Z,9Z,12Z)) | cytoplasm | 2.3.1.158 | 303064 | -
Phospholipid: diacylglycerol acyltransferase (16:1(9Z)/20:5(5Z,8Z,11Z,14Z,17Z)/18:3(6Z,9Z,12Z)) | 1,2-Diacyl-sn-glycerol(16:1(9Z)/20:5(5Z,8Z,11Z,14Z,17Z)) + Phosphatidylcholine(18:2(9Z,12Z)/18:3(6Z,9Z,12Z)) => 1-18:2(9Z,12Z)-2-lysophosphatidylcholine + Triacylglycerol (16:1(9Z)/20:5(5Z,8Z,11Z,14Z,17Z)/18:3(6Z,9Z,12Z)) | cytoplasm | 2.3.1.158 | 303064 | -
Phospholipid: diacylglycerol acyltransferase (16:1(9Z)/20:5(5Z,8Z,11Z,14Z,17Z)/18:3(6Z,9Z,12Z)) | 1,2-Diacyl-sn-glycerol(16:1(9Z)/20:5(5Z,8Z,11Z,14Z,17Z)) + Phosphatidylcholine(18:1(9Z)/18:3(6Z,9Z,12Z)) => 1-18:1(9Z)-2-lysophosphatidylcholine + Triacylglycerol (16:1(9Z)/20:5(5Z,8Z,11Z,14Z,17Z)/18:3(6Z,9Z,12Z)) | cytoplasm | 2.3.1.158 | 303064 | -
Phospholipid: diacylglycerol acyltransferase (16:1(9Z)/20:5(5Z,8Z,11Z,14Z,17Z)/18:3(6Z,9Z,12Z)) | 1,2-Diacyl-sn-glycerol(16:1(9Z)/20:5(5Z,8Z,11Z,14Z,17Z)) + Phosphatidylcholine(20:5(5Z,8Z,11Z,14Z,17Z)/18:3(6Z,9Z,12Z)) => 1-20:5(5Z,8Z,11Z,14Z,17Z)-2-lysophosphatidylcholine + Triacylglycerol (16:1(9Z)/20:5(5Z,8Z,11Z,14Z,17Z)/18:3(6Z,9Z,12Z)) | cytoplasm | 2.3.1.158 | 303064 | -
Phospholipid: diacylglycerol acyltransferase (16:1(9Z)/20:5(5Z,8Z,11Z,14Z,17Z)/18:3(6Z,9Z,12Z)) | 1,2-Diacyl-sn-glycerol(16:1(9Z)/20:5(5Z,8Z,11Z,14Z,17Z)) + Phosphatidylcholine(22:6(4Z,7Z,10Z,13Z,16Z,19Z)/18:3(6Z,9Z,12Z)) => 1-22:6(4Z,7Z,10Z,13Z,16Z,19Z)-2-lysophosphatidylcholine + Triacylglycerol (16:1(9Z)/20:5(5Z,8Z,11Z,14Z,17Z)/18:3(6Z,9Z,12Z)) | cytoplasm | 2.3.1.158 | 303064 | -
Phospholipid: diacylglycerol acyltransferase (16:1(9Z)/20:5(5Z,8Z,11Z,14Z,17Z)/18:3(6Z,9Z,12Z)) | 1,2-Diacyl-sn-glycerol(16:1(9Z)/20:5(5Z,8Z,11Z,14Z,17Z)) + Phosphatidylethanolamine(14:0/18:3(6Z,9Z,12Z)) => 1-14:0-2-lysophosphatidylethanolamine + Triacylglycerol (16:1(9Z)/20:5(5Z,8Z,11Z,14Z,17Z)/18:3(6Z,9Z,12Z)) | cytoplasm | 2.3.1.158 | 303064 | -
Phospholipid: diacylglycerol acyltransferase (16:1(9Z)/20:5(5Z,8Z,11Z,14Z,17Z)/18:3(6Z,9Z,12Z)) | 1,2-Diacyl-sn-glycerol(16:1(9Z)/20:5(5Z,8Z,11Z,14Z,17Z)) + Phosphatidylethanolamine(16:0/18:3(6Z,9Z,12Z)) => 1-16:0-2-lysophosphatidylethanolamine + Triacylglycerol (16:1(9Z)/20:5(5Z,8Z,11Z,14Z,17Z)/18:3(6Z,9Z,12Z)) | cytoplasm | 2.3.1.158 | 303064 | -
Phospholipid: diacylglycerol acyltransferase (16:1(9Z)/20:5(5Z,8Z,11Z,14Z,17Z)/18:3(6Z,9Z,12Z)) | 1,2-Diacyl-sn-glycerol(16:1(9Z)/20:5(5Z,8Z,11Z,14Z,17Z)) + Phosphatidylethanolamine(16:1(9Z)/18:3(6Z,9Z,12Z)) => 1-16:1(9Z)-2-lysophosphatidylethanolamine + Triacylglycerol (16:1(9Z)/20:5(5Z,8Z,11Z,14Z,17Z)/18:3(6Z,9Z,12Z)) | cytoplasm | 2.3.1.158 | 303064 | -
Phospholipid: diacylglycerol acyltransferase (16:1(9Z)/20:5(5Z,8Z,11Z,14Z,17Z)/18:3(6Z,9Z,12Z)) | 1,2-Diacyl-sn-glycerol(16:1(9Z)/20:5(5Z,8Z,11Z,14Z,17Z)) + Phosphatidylethanolamine(18:0/18:3(6Z,9Z,12Z)) => 1-18:0-2-lysophosphatidylethanolamine + Triacylglycerol (16:1(9Z)/20:5(5Z,8Z,11Z,14Z,17Z)/18:3(6Z,9Z,12Z)) | cytoplasm | 2.3.1.158 | 303064 | -
Phospholipid: diacylglycerol acyltransferase (16:1(9Z)/20:5(5Z,8Z,11Z,14Z,17Z)/18:3(6Z,9Z,12Z)) | 1,2-Diacyl-sn-glycerol(16:1(9Z)/20:5(5Z,8Z,11Z,14Z,17Z)) + Phosphatidylethanolamine(18:2(9Z,12Z)/18:3(6Z,9Z,12Z)) => 1-18:2(9Z,12Z)-2-lysophosphatidylethanolamine + Triacylglycerol (16:1(9Z)/20:5(5Z,8Z,11Z,14Z,17Z)/18:3(6Z,9Z,12Z)) | cytoplasm | 2.3.1.158 | 303064 | -
Phospholipid: diacylglycerol acyltransferase (16:1(9Z)/20:5(5Z,8Z,11Z,14Z,17Z)/18:3(6Z,9Z,12Z)) | 1,2-Diacyl-sn-glycerol(16:1(9Z)/20:5(5Z,8Z,11Z,14Z,17Z)) + Phosphatidylethanolamine(18:1(9Z)/18:3(6Z,9Z,12Z)) => 1-18:1(9Z)-2-lysophosphatidylethanolamine + Triacylglycerol (16:1(9Z)/20:5(5Z,8Z,11Z,14Z,17Z)/18:3(6Z,9Z,12Z)) | cytoplasm | 2.3.1.158 | 303064 | -
Phospholipid: diacylglycerol acyltransferase (16:1(9Z)/20:5(5Z,8Z,11Z,14Z,17Z)/18:3(6Z,9Z,12Z)) | 1,2-Diacyl-sn-glycerol(16:1(9Z)/20:5(5Z,8Z,11Z,14Z,17Z)) + Phosphatidylethanolamine(20:5(5Z,8Z,11Z,14Z,17Z)/18:3(6Z,9Z,12Z)) => 1-20:5(5Z,8Z,11Z,14Z,17Z)-2-lysophosphatidylethanolamine + Triacylglycerol (16:1(9Z)/20:5(5Z,8Z,11Z,14Z,17Z)/18:3(6Z,9Z,12Z)) | cytoplasm | 2.3.1.158 | 303064 | -
Phospholipid: diacylglycerol acyltransferase (16:1(9Z)/20:5(5Z,8Z,11Z,14Z,17Z)/18:3(6Z,9Z,12Z)) | 1,2-Diacyl-sn-glycerol(16:1(9Z)/20:5(5Z,8Z,11Z,14Z,17Z)) + Phosphatidylethanolamine(22:6(4Z,7Z,10Z,13Z,16Z,19Z)/18:3(6Z,9Z,12Z)) => 1-22:6(4Z,7Z,10Z,13Z,16Z,19Z)-2-lysophosphatidylethanolamine + Triacylglycerol (16:1(9Z)/20:5(5Z,8Z,11Z,14Z,17Z)/18:3(6Z,9Z,12Z)) | cytoplasm | 2.3.1.158 | 303064 | -
Phospholipid: diacylglycerol acyltransferase (16:1(9Z)/20:5(5Z,8Z,11Z,14Z,17Z)/20:4(5Z,8Z,11Z,14Z)) | 1,2-Diacyl-sn-glycerol(16:1(9Z)/20:5(5Z,8Z,11Z,14Z,17Z)) + Phosphatidylcholine(14:0/20:4(5Z,8Z,11Z,14Z)) => 1-14:0-2-lysophosphatidylcholine + Triacylglycerol (16:1(9Z)/20:5(5Z,8Z,11Z,14Z,17Z)/20:4(5Z,8Z,11Z,14Z)) | cytoplasm | 2.3.1.158 | 303064 | -
Phospholipid: diacylglycerol acyltransferase (16:1(9Z)/20:5(5Z,8Z,11Z,14Z,17Z)/20:4(5Z,8Z,11Z,14Z)) | 1,2-Diacyl-sn-glycerol(16:1(9Z)/20:5(5Z,8Z,11Z,14Z,17Z)) + Phosphatidylcholine(16:0/20:4(5Z,8Z,11Z,14Z)) => 1-16:0-2-lysophosphatidylcholine + Triacylglycerol (16:1(9Z)/20:5(5Z,8Z,11Z,14Z,17Z)/20:4(5Z,8Z,11Z,14Z)) | cytoplasm | 2.3.1.158 | 303064 | -
Phospholipid: diacylglycerol acyltransferase (16:1(9Z)/20:5(5Z,8Z,11Z,14Z,17Z)/20:4(5Z,8Z,11Z,14Z)) | 1,2-Diacyl-sn-glycerol(16:1(9Z)/20:5(5Z,8Z,11Z,14Z,17Z)) + Phosphatidylcholine(16:1(9Z)/20:4(5Z,8Z,11Z,14Z)) => 1-16:1(9Z)-2-lysophosphatidylcholine + Triacylglycerol (16:1(9Z)/20:5(5Z,8Z,11Z,14Z,17Z)/20:4(5Z,8Z,11Z,14Z)) | cytoplasm | 2.3.1.158 | 303064 | -
Phospholipid: diacylglycerol acyltransferase (16:1(9Z)/20:5(5Z,8Z,11Z,14Z,17Z)/20:4(5Z,8Z,11Z,14Z)) | 1,2-Diacyl-sn-glycerol(16:1(9Z)/20:5(5Z,8Z,11Z,14Z,17Z)) + Phosphatidylcholine(18:0/20:4(5Z,8Z,11Z,14Z)) => 1-18:0-2-lysophosphatidylcholine + Triacylglycerol (16:1(9Z)/20:5(5Z,8Z,11Z,14Z,17Z)/20:4(5Z,8Z,11Z,14Z)) | cytoplasm | 2.3.1.158 | 303064 | -
Phospholipid: diacylglycerol acyltransferase (16:1(9Z)/20:5(5Z,8Z,11Z,14Z,17Z)/20:4(5Z,8Z,11Z,14Z)) | 1,2-Diacyl-sn-glycerol(16:1(9Z)/20:5(5Z,8Z,11Z,14Z,17Z)) + Phosphatidylcholine(18:2(9Z,12Z)/20:4(5Z,8Z,11Z,14Z)) => 1-18:2(9Z,12Z)-2-lysophosphatidylcholine + Triacylglycerol (16:1(9Z)/20:5(5Z,8Z,11Z,14Z,17Z)/20:4(5Z,8Z,11Z,14Z)) | cytoplasm | 2.3.1.158 | 303064 | -
Phospholipid: diacylglycerol acyltransferase (16:1(9Z)/20:5(5Z,8Z,11Z,14Z,17Z)/20:4(5Z,8Z,11Z,14Z)) | 1,2-Diacyl-sn-glycerol(16:1(9Z)/20:5(5Z,8Z,11Z,14Z,17Z)) + Phosphatidylcholine(18:1(9Z)/20:4(5Z,8Z,11Z,14Z)) => 1-18:1(9Z)-2-lysophosphatidylcholine + Triacylglycerol (16:1(9Z)/20:5(5Z,8Z,11Z,14Z,17Z)/20:4(5Z,8Z,11Z,14Z)) | cytoplasm | 2.3.1.158 | 303064 | -
Phospholipid: diacylglycerol acyltransferase (16:1(9Z)/20:5(5Z,8Z,11Z,14Z,17Z)/20:4(5Z,8Z,11Z,14Z)) | 1,2-Diacyl-sn-glycerol(16:1(9Z)/20:5(5Z,8Z,11Z,14Z,17Z)) + Phosphatidylcholine(20:5(5Z,8Z,11Z,14Z,17Z)/20:4(5Z,8Z,11Z,14Z)) => 1-20:5(5Z,8Z,11Z,14Z,17Z)-2-lysophosphatidylcholine + Triacylglycerol (16:1(9Z)/20:5(5Z,8Z,11Z,14Z,17Z)/20:4(5Z,8Z,11Z,14Z)) | cytoplasm | 2.3.1.158 | 303064 | -
Phospholipid: diacylglycerol acyltransferase (16:1(9Z)/20:5(5Z,8Z,11Z,14Z,17Z)/20:4(5Z,8Z,11Z,14Z)) | 1,2-Diacyl-sn-glycerol(16:1(9Z)/20:5(5Z,8Z,11Z,14Z,17Z)) + Phosphatidylcholine(22:6(4Z,7Z,10Z,13Z,16Z,19Z)/20:4(5Z,8Z,11Z,14Z)) => 1-22:6(4Z,7Z,10Z,13Z,16Z,19Z)-2-lysophosphatidylcholine + Triacylglycerol (16:1(9Z)/20:5(5Z,8Z,11Z,14Z,17Z)/20:4(5Z,8Z,11Z,14Z)) | cytoplasm | 2.3.1.158 | 303064 | -
Phospholipid: diacylglycerol acyltransferase (16:1(9Z)/20:5(5Z,8Z,11Z,14Z,17Z)/20:4(5Z,8Z,11Z,14Z)) | 1,2-Diacyl-sn-glycerol(16:1(9Z)/20:5(5Z,8Z,11Z,14Z,17Z)) + Phosphatidylethanolamine(14:0/20:4(5Z,8Z,11Z,14Z)) => 1-14:0-2-lysophosphatidylethanolamine + Triacylglycerol (16:1(9Z)/20:5(5Z,8Z,11Z,14Z,17Z)/20:4(5Z,8Z,11Z,14Z)) | cytoplasm | 2.3.1.158 | 303064 | -
Phospholipid: diacylglycerol acyltransferase (16:1(9Z)/20:5(5Z,8Z,11Z,14Z,17Z)/20:4(5Z,8Z,11Z,14Z)) | 1,2-Diacyl-sn-glycerol(16:1(9Z)/20:5(5Z,8Z,11Z,14Z,17Z)) + Phosphatidylethanolamine(16:0/20:4(5Z,8Z,11Z,14Z)) => 1-16:0-2-lysophosphatidylethanolamine + Triacylglycerol (16:1(9Z)/20:5(5Z,8Z,11Z,14Z,17Z)/20:4(5Z,8Z,11Z,14Z)) | cytoplasm | 2.3.1.158 | 303064 | -
Phospholipid: diacylglycerol acyltransferase (16:1(9Z)/20:5(5Z,8Z,11Z,14Z,17Z)/20:4(5Z,8Z,11Z,14Z)) | 1,2-Diacyl-sn-glycerol(16:1(9Z)/20:5(5Z,8Z,11Z,14Z,17Z)) + Phosphatidylethanolamine(16:1(9Z)/20:4(5Z,8Z,11Z,14Z)) => 1-16:1(9Z)-2-lysophosphatidylethanolamine + Triacylglycerol (16:1(9Z)/20:5(5Z,8Z,11Z,14Z,17Z)/20:4(5Z,8Z,11Z,14Z)) | cytoplasm | 2.3.1.158 | 303064 | -
Phospholipid: diacylglycerol acyltransferase (16:1(9Z)/20:5(5Z,8Z,11Z,14Z,17Z)/20:4(5Z,8Z,11Z,14Z)) | 1,2-Diacyl-sn-glycerol(16:1(9Z)/20:5(5Z,8Z,11Z,14Z,17Z)) + Phosphatidylethanolamine(18:0/20:4(5Z,8Z,11Z,14Z)) => 1-18:0-2-lysophosphatidylethanolamine + Triacylglycerol (16:1(9Z)/20:5(5Z,8Z,11Z,14Z,17Z)/20:4(5Z,8Z,11Z,14Z)) | cytoplasm | 2.3.1.158 | 303064 | -
Phospholipid: diacylglycerol acyltransferase (16:1(9Z)/20:5(5Z,8Z,11Z,14Z,17Z)/20:4(5Z,8Z,11Z,14Z)) | 1,2-Diacyl-sn-glycerol(16:1(9Z)/20:5(5Z,8Z,11Z,14Z,17Z)) + Phosphatidylethanolamine(18:2(9Z,12Z)/20:4(5Z,8Z,11Z,14Z)) => 1-18:2(9Z,12Z)-2-lysophosphatidylethanolamine + Triacylglycerol (16:1(9Z)/20:5(5Z,8Z,11Z,14Z,17Z)/20:4(5Z,8Z,11Z,14Z)) | cytoplasm | 2.3.1.158 | 303064 | -
Phospholipid: diacylglycerol acyltransferase (16:1(9Z)/20:5(5Z,8Z,11Z,14Z,17Z)/20:4(5Z,8Z,11Z,14Z)) | 1,2-Diacyl-sn-glycerol(16:1(9Z)/20:5(5Z,8Z,11Z,14Z,17Z)) + Phosphatidylethanolamine(18:1(9Z)/20:4(5Z,8Z,11Z,14Z)) => 1-18:1(9Z)-2-lysophosphatidylethanolamine + Triacylglycerol (16:1(9Z)/20:5(5Z,8Z,11Z,14Z,17Z)/20:4(5Z,8Z,11Z,14Z)) | cytoplasm | 2.3.1.158 | 303064 | -
Phospholipid: diacylglycerol acyltransferase (16:1(9Z)/20:5(5Z,8Z,11Z,14Z,17Z)/20:4(5Z,8Z,11Z,14Z)) | 1,2-Diacyl-sn-glycerol(16:1(9Z)/20:5(5Z,8Z,11Z,14Z,17Z)) + Phosphatidylethanolamine(20:5(5Z,8Z,11Z,14Z,17Z)/20:4(5Z,8Z,11Z,14Z)) => 1-20:5(5Z,8Z,11Z,14Z,17Z)-2-lysophosphatidylethanolamine + Triacylglycerol (16:1(9Z)/20:5(5Z,8Z,11Z,14Z,17Z)/20:4(5Z,8Z,11Z,14Z)) | cytoplasm | 2.3.1.158 | 303064 | -
Phospholipid: diacylglycerol acyltransferase (16:1(9Z)/20:5(5Z,8Z,11Z,14Z,17Z)/20:4(5Z,8Z,11Z,14Z)) | 1,2-Diacyl-sn-glycerol(16:1(9Z)/20:5(5Z,8Z,11Z,14Z,17Z)) + Phosphatidylethanolamine(22:6(4Z,7Z,10Z,13Z,16Z,19Z)/20:4(5Z,8Z,11Z,14Z)) => 1-22:6(4Z,7Z,10Z,13Z,16Z,19Z)-2-lysophosphatidylethanolamine + Triacylglycerol (16:1(9Z)/20:5(5Z,8Z,11Z,14Z,17Z)/20:4(5Z,8Z,11Z,14Z)) | cytoplasm | 2.3.1.158 | 303064 | -
Phospholipid: diacylglycerol acyltransferase (16:1(9Z)/20:5(5Z,8Z,11Z,14Z,17Z)/22:6(4Z,7Z,10Z,13Z,16Z,19Z)) | 1,2-Diacyl-sn-glycerol(16:1(9Z)/20:5(5Z,8Z,11Z,14Z,17Z)) + Phosphatidylcholine(14:0/22:6(4Z,7Z,10Z,13Z,16Z,19Z)) => 1-14:0-2-lysophosphatidylcholine + Triacylglycerol (16:1(9Z)/20:5(5Z,8Z,11Z,14Z,17Z)/22:6(4Z,7Z,10Z,13Z,16Z,19Z)) | cytoplasm | 2.3.1.158 | 303064 | -
Phospholipid: diacylglycerol acyltransferase (16:1(9Z)/20:5(5Z,8Z,11Z,14Z,17Z)/22:6(4Z,7Z,10Z,13Z,16Z,19Z)) | 1,2-Diacyl-sn-glycerol(16:1(9Z)/20:5(5Z,8Z,11Z,14Z,17Z)) + Phosphatidylcholine(16:0/22:6(4Z,7Z,10Z,13Z,16Z,19Z)) => 1-16:0-2-lysophosphatidylcholine + Triacylglycerol (16:1(9Z)/20:5(5Z,8Z,11Z,14Z,17Z)/22:6(4Z,7Z,10Z,13Z,16Z,19Z)) | cytoplasm | 2.3.1.158 | 303064 | -
Phospholipid: diacylglycerol acyltransferase (16:1(9Z)/20:5(5Z,8Z,11Z,14Z,17Z)/22:6(4Z,7Z,10Z,13Z,16Z,19Z)) | 1,2-Diacyl-sn-glycerol(16:1(9Z)/20:5(5Z,8Z,11Z,14Z,17Z)) + Phosphatidylcholine(16:1(9Z)/22:6(4Z,7Z,10Z,13Z,16Z,19Z)) => 1-16:1(9Z)-2-lysophosphatidylcholine + Triacylglycerol (16:1(9Z)/20:5(5Z,8Z,11Z,14Z,17Z)/22:6(4Z,7Z,10Z,13Z,16Z,19Z)) | cytoplasm | 2.3.1.158 | 303064 | -
Phospholipid: diacylglycerol acyltransferase (16:1(9Z)/20:5(5Z,8Z,11Z,14Z,17Z)/22:6(4Z,7Z,10Z,13Z,16Z,19Z)) | 1,2-Diacyl-sn-glycerol(16:1(9Z)/20:5(5Z,8Z,11Z,14Z,17Z)) + Phosphatidylcholine(18:0/22:6(4Z,7Z,10Z,13Z,16Z,19Z)) => 1-18:0-2-lysophosphatidylcholine + Triacylglycerol (16:1(9Z)/20:5(5Z,8Z,11Z,14Z,17Z)/22:6(4Z,7Z,10Z,13Z,16Z,19Z)) | cytoplasm | 2.3.1.158 | 303064 | -
Phospholipid: diacylglycerol acyltransferase (16:1(9Z)/20:5(5Z,8Z,11Z,14Z,17Z)/22:6(4Z,7Z,10Z,13Z,16Z,19Z)) | 1,2-Diacyl-sn-glycerol(16:1(9Z)/20:5(5Z,8Z,11Z,14Z,17Z)) + Phosphatidylcholine(18:1(9Z)/22:6(4Z,7Z,10Z,13Z,16Z,19Z)) => 1-18:1(9Z)-2-lysophosphatidylcholine + Triacylglycerol (16:1(9Z)/20:5(5Z,8Z,11Z,14Z,17Z)/22:6(4Z,7Z,10Z,13Z,16Z,19Z)) | cytoplasm | 2.3.1.158 | 303064 | -
Phospholipid: diacylglycerol acyltransferase (16:1(9Z)/20:5(5Z,8Z,11Z,14Z,17Z)/22:6(4Z,7Z,10Z,13Z,16Z,19Z)) | 1,2-Diacyl-sn-glycerol(16:1(9Z)/20:5(5Z,8Z,11Z,14Z,17Z)) + Phosphatidylcholine(20:5(5Z,8Z,11Z,14Z,17Z)/22:6(4Z,7Z,10Z,13Z,16Z,19Z)) => 1-20:5(5Z,8Z,11Z,14Z,17Z)-2-lysophosphatidylcholine + Triacylglycerol (16:1(9Z)/20:5(5Z,8Z,11Z,14Z,17Z)/22:6(4Z,7Z,10Z,13Z,16Z,19Z)) | cytoplasm | 2.3.1.158 | 303064 | -
Phospholipid: diacylglycerol acyltransferase (16:1(9Z)/20:5(5Z,8Z,11Z,14Z,17Z)/22:6(4Z,7Z,10Z,13Z,16Z,19Z)) | 1,2-Diacyl-sn-glycerol(16:1(9Z)/20:5(5Z,8Z,11Z,14Z,17Z)) + Phosphatidylcholine(22:6(4Z,7Z,10Z,13Z,16Z,19Z)/22:6(4Z,7Z,10Z,13Z,16Z,19Z)) => 1-22:6(4Z,7Z,10Z,13Z,16Z,19Z)-2-lysophosphatidylcholine + Triacylglycerol (16:1(9Z)/20:5(5Z,8Z,11Z,14Z,17Z)/22:6(4Z,7Z,10Z,13Z,16Z,19Z)) | cytoplasm | 2.3.1.158 | 303064 | -
Phospholipid: diacylglycerol acyltransferase (16:1(9Z)/20:5(5Z,8Z,11Z,14Z,17Z)/22:6(4Z,7Z,10Z,13Z,16Z,19Z)) | 1,2-Diacyl-sn-glycerol(16:1(9Z)/20:5(5Z,8Z,11Z,14Z,17Z)) + Phosphatidylcholine(18:2(9Z,12Z)/22:6(4Z,7Z,10Z,13Z,16Z,19Z)) => 1-18:2(9Z,12Z)-2-lysophosphatidylcholine + Triacylglycerol (16:1(9Z)/20:5(5Z,8Z,11Z,14Z,17Z)/22:6(4Z,7Z,10Z,13Z,16Z,19Z)) | cytoplasm | 2.3.1.158 | 303064 | -
Phospholipid: diacylglycerol acyltransferase (16:1(9Z)/20:5(5Z,8Z,11Z,14Z,17Z)/22:6(4Z,7Z,10Z,13Z,16Z,19Z)) | 1,2-Diacyl-sn-glycerol(16:1(9Z)/20:5(5Z,8Z,11Z,14Z,17Z)) + Phosphatidylethanolamine(14:0/22:6(4Z,7Z,10Z,13Z,16Z,19Z)) => 1-14:0-2-lysophosphatidylethanolamine + Triacylglycerol (16:1(9Z)/20:5(5Z,8Z,11Z,14Z,17Z)/22:6(4Z,7Z,10Z,13Z,16Z,19Z)) | cytoplasm | 2.3.1.158 | 303064 | -
Phospholipid: diacylglycerol acyltransferase (16:1(9Z)/20:5(5Z,8Z,11Z,14Z,17Z)/22:6(4Z,7Z,10Z,13Z,16Z,19Z)) | 1,2-Diacyl-sn-glycerol(16:1(9Z)/20:5(5Z,8Z,11Z,14Z,17Z)) + Phosphatidylethanolamine(16:0/22:6(4Z,7Z,10Z,13Z,16Z,19Z)) => 1-16:0-2-lysophosphatidylethanolamine + Triacylglycerol (16:1(9Z)/20:5(5Z,8Z,11Z,14Z,17Z)/22:6(4Z,7Z,10Z,13Z,16Z,19Z)) | cytoplasm | 2.3.1.158 | 303064 | -
Phospholipid: diacylglycerol acyltransferase (16:1(9Z)/20:5(5Z,8Z,11Z,14Z,17Z)/22:6(4Z,7Z,10Z,13Z,16Z,19Z)) | 1,2-Diacyl-sn-glycerol(16:1(9Z)/20:5(5Z,8Z,11Z,14Z,17Z)) + Phosphatidylethanolamine(16:1(9Z)/22:6(4Z,7Z,10Z,13Z,16Z,19Z)) => 1-16:1(9Z)-2-lysophosphatidylethanolamine + Triacylglycerol (16:1(9Z)/20:5(5Z,8Z,11Z,14Z,17Z)/22:6(4Z,7Z,10Z,13Z,16Z,19Z)) | cytoplasm | 2.3.1.158 | 303064 | -
Phospholipid: diacylglycerol acyltransferase (16:1(9Z)/20:5(5Z,8Z,11Z,14Z,17Z)/22:6(4Z,7Z,10Z,13Z,16Z,19Z)) | 1,2-Diacyl-sn-glycerol(16:1(9Z)/20:5(5Z,8Z,11Z,14Z,17Z)) + Phosphatidylethanolamine(18:0/22:6(4Z,7Z,10Z,13Z,16Z,19Z)) => 1-18:0-2-lysophosphatidylethanolamine + Triacylglycerol (16:1(9Z)/20:5(5Z,8Z,11Z,14Z,17Z)/22:6(4Z,7Z,10Z,13Z,16Z,19Z)) | cytoplasm | 2.3.1.158 | 303064 | -
Phospholipid: diacylglycerol acyltransferase (16:1(9Z)/20:5(5Z,8Z,11Z,14Z,17Z)/22:6(4Z,7Z,10Z,13Z,16Z,19Z)) | 1,2-Diacyl-sn-glycerol(16:1(9Z)/20:5(5Z,8Z,11Z,14Z,17Z)) + Phosphatidylethanolamine(18:1(9Z)/22:6(4Z,7Z,10Z,13Z,16Z,19Z)) => 1-18:1(9Z)-2-lysophosphatidylethanolamine + Triacylglycerol (16:1(9Z)/20:5(5Z,8Z,11Z,14Z,17Z)/22:6(4Z,7Z,10Z,13Z,16Z,19Z)) | cytoplasm | 2.3.1.158 | 303064 | -
Phospholipid: diacylglycerol acyltransferase (16:1(9Z)/20:5(5Z,8Z,11Z,14Z,17Z)/22:6(4Z,7Z,10Z,13Z,16Z,19Z)) | 1,2-Diacyl-sn-glycerol(16:1(9Z)/20:5(5Z,8Z,11Z,14Z,17Z)) + Phosphatidylethanolamine(20:5(5Z,8Z,11Z,14Z,17Z)/22:6(4Z,7Z,10Z,13Z,16Z,19Z)) => 1-20:5(5Z,8Z,11Z,14Z,17Z)-2-lysophosphatidylethanolamine + Triacylglycerol (16:1(9Z)/20:5(5Z,8Z,11Z,14Z,17Z)/22:6(4Z,7Z,10Z,13Z,16Z,19Z)) | cytoplasm | 2.3.1.158 | 303064 | -
Phospholipid: diacylglycerol acyltransferase (16:1(9Z)/20:5(5Z,8Z,11Z,14Z,17Z)/22:6(4Z,7Z,10Z,13Z,16Z,19Z)) | 1,2-Diacyl-sn-glycerol(16:1(9Z)/20:5(5Z,8Z,11Z,14Z,17Z)) + Phosphatidylethanolamine(22:6(4Z,7Z,10Z,13Z,16Z,19Z)/22:6(4Z,7Z,10Z,13Z,16Z,19Z)) => 1-22:6(4Z,7Z,10Z,13Z,16Z,19Z)-2-lysophosphatidylethanolamine + Triacylglycerol (16:1(9Z)/20:5(5Z,8Z,11Z,14Z,17Z)/22:6(4Z,7Z,10Z,13Z,16Z,19Z)) | cytoplasm | 2.3.1.158 | 303064 | -
Phospholipid: diacylglycerol acyltransferase (16:1(9Z)/20:5(5Z,8Z,11Z,14Z,17Z)/22:6(4Z,7Z,10Z,13Z,16Z,19Z)) | 1,2-Diacyl-sn-glycerol(16:1(9Z)/20:5(5Z,8Z,11Z,14Z,17Z)) + Phosphatidylethanolamine(18:2(9Z,12Z)/22:6(4Z,7Z,10Z,13Z,16Z,19Z)) => 1-18:2(9Z,12Z)-2-lysophosphatidylethanolamine + Triacylglycerol (16:1(9Z)/20:5(5Z,8Z,11Z,14Z,17Z)/22:6(4Z,7Z,10Z,13Z,16Z,19Z)) | cytoplasm | 2.3.1.158 | 303064 | -
Phospholipid: diacylglycerol acyltransferase (16:1(9Z)/20:5(5Z,8Z,11Z,14Z,17Z)/18:2(9Z,12Z)) | 1,2-Diacyl-sn-glycerol(16:1(9Z)/20:5(5Z,8Z,11Z,14Z,17Z)) + Phosphatidylcholine(14:0/18:2(9Z,12Z)) => 1-14:0-2-lysophosphatidylcholine + Triacylglycerol (16:1(9Z)/20:5(5Z,8Z,11Z,14Z,17Z)/18:2(9Z,12Z)) | cytoplasm | 2.3.1.158 | 303064 | -
Phospholipid: diacylglycerol acyltransferase (16:1(9Z)/20:5(5Z,8Z,11Z,14Z,17Z)/18:2(9Z,12Z)) | 1,2-Diacyl-sn-glycerol(16:1(9Z)/20:5(5Z,8Z,11Z,14Z,17Z)) + Phosphatidylcholine(16:0/18:2(9Z,12Z)) => 1-16:0-2-lysophosphatidylcholine + Triacylglycerol (16:1(9Z)/20:5(5Z,8Z,11Z,14Z,17Z)/18:2(9Z,12Z)) | cytoplasm | 2.3.1.158 | 303064 | -
Phospholipid: diacylglycerol acyltransferase (16:1(9Z)/20:5(5Z,8Z,11Z,14Z,17Z)/18:2(9Z,12Z)) | 1,2-Diacyl-sn-glycerol(16:1(9Z)/20:5(5Z,8Z,11Z,14Z,17Z)) + Phosphatidylcholine(16:1(9Z)/18:2(9Z,12Z)) => 1-16:1(9Z)-2-lysophosphatidylcholine + Triacylglycerol (16:1(9Z)/20:5(5Z,8Z,11Z,14Z,17Z)/18:2(9Z,12Z)) | cytoplasm | 2.3.1.158 | 303064 | -
Phospholipid: diacylglycerol acyltransferase (16:1(9Z)/20:5(5Z,8Z,11Z,14Z,17Z)/18:2(9Z,12Z)) | 1,2-Diacyl-sn-glycerol(16:1(9Z)/20:5(5Z,8Z,11Z,14Z,17Z)) + Phosphatidylcholine(18:0/18:2(9Z,12Z)) => 1-18:0-2-lysophosphatidylcholine + Triacylglycerol (16:1(9Z)/20:5(5Z,8Z,11Z,14Z,17Z)/18:2(9Z,12Z)) | cytoplasm | 2.3.1.158 | 303064 | -
Phospholipid: diacylglycerol acyltransferase (16:1(9Z)/20:5(5Z,8Z,11Z,14Z,17Z)/18:2(9Z,12Z)) | 1,2-Diacyl-sn-glycerol(16:1(9Z)/20:5(5Z,8Z,11Z,14Z,17Z)) + Phosphatidylcholine(18:2(9Z,12Z)/18:2(9Z,12Z)) => 1-18:2(9Z,12Z)-2-lysophosphatidylcholine + Triacylglycerol (16:1(9Z)/20:5(5Z,8Z,11Z,14Z,17Z)/18:2(9Z,12Z)) | cytoplasm | 2.3.1.158 | 303064 | -
Phospholipid: diacylglycerol acyltransferase (16:1(9Z)/20:5(5Z,8Z,11Z,14Z,17Z)/18:2(9Z,12Z)) | 1,2-Diacyl-sn-glycerol(16:1(9Z)/20:5(5Z,8Z,11Z,14Z,17Z)) + Phosphatidylcholine(18:1(9Z)/18:2(9Z,12Z)) => 1-18:1(9Z)-2-lysophosphatidylcholine + Triacylglycerol (16:1(9Z)/20:5(5Z,8Z,11Z,14Z,17Z)/18:2(9Z,12Z)) | cytoplasm | 2.3.1.158 | 303064 | -
Phospholipid: diacylglycerol acyltransferase (16:1(9Z)/20:5(5Z,8Z,11Z,14Z,17Z)/18:2(9Z,12Z)) | 1,2-Diacyl-sn-glycerol(16:1(9Z)/20:5(5Z,8Z,11Z,14Z,17Z)) + Phosphatidylcholine(20:5(5Z,8Z,11Z,14Z,17Z)/18:2(9Z,12Z)) => 1-20:5(5Z,8Z,11Z,14Z,17Z)-2-lysophosphatidylcholine + Triacylglycerol (16:1(9Z)/20:5(5Z,8Z,11Z,14Z,17Z)/18:2(9Z,12Z)) | cytoplasm | 2.3.1.158 | 303064 | -
Phospholipid: diacylglycerol acyltransferase (16:1(9Z)/20:5(5Z,8Z,11Z,14Z,17Z)/18:2(9Z,12Z)) | 1,2-Diacyl-sn-glycerol(16:1(9Z)/20:5(5Z,8Z,11Z,14Z,17Z)) + Phosphatidylcholine(22:6(4Z,7Z,10Z,13Z,16Z,19Z)/18:2(9Z,12Z)) => 1-22:6(4Z,7Z,10Z,13Z,16Z,19Z)-2-lysophosphatidylcholine + Triacylglycerol (16:1(9Z)/20:5(5Z,8Z,11Z,14Z,17Z)/18:2(9Z,12Z)) | cytoplasm | 2.3.1.158 | 303064 | -
Phospholipid: diacylglycerol acyltransferase (16:1(9Z)/20:5(5Z,8Z,11Z,14Z,17Z)/18:2(9Z,12Z)) | 1,2-Diacyl-sn-glycerol(16:1(9Z)/20:5(5Z,8Z,11Z,14Z,17Z)) + Phosphatidylethanolamine(14:0/18:2(9Z,12Z)) => 1-14:0-2-lysophosphatidylethanolamine + Triacylglycerol (16:1(9Z)/20:5(5Z,8Z,11Z,14Z,17Z)/18:2(9Z,12Z)) | cytoplasm | 2.3.1.158 | 303064 | -
Phospholipid: diacylglycerol acyltransferase (16:1(9Z)/20:5(5Z,8Z,11Z,14Z,17Z)/18:2(9Z,12Z)) | 1,2-Diacyl-sn-glycerol(16:1(9Z)/20:5(5Z,8Z,11Z,14Z,17Z)) + Phosphatidylethanolamine(16:0/18:2(9Z,12Z)) => 1-16:0-2-lysophosphatidylethanolamine + Triacylglycerol (16:1(9Z)/20:5(5Z,8Z,11Z,14Z,17Z)/18:2(9Z,12Z)) | cytoplasm | 2.3.1.158 | 303064 | -
Phospholipid: diacylglycerol acyltransferase (16:1(9Z)/20:5(5Z,8Z,11Z,14Z,17Z)/18:2(9Z,12Z)) | 1,2-Diacyl-sn-glycerol(16:1(9Z)/20:5(5Z,8Z,11Z,14Z,17Z)) + Phosphatidylethanolamine(16:1(9Z)/18:2(9Z,12Z)) => 1-16:1(9Z)-2-lysophosphatidylethanolamine + Triacylglycerol (16:1(9Z)/20:5(5Z,8Z,11Z,14Z,17Z)/18:2(9Z,12Z)) | cytoplasm | 2.3.1.158 | 303064 | -
Phospholipid: diacylglycerol acyltransferase (16:1(9Z)/20:5(5Z,8Z,11Z,14Z,17Z)/18:2(9Z,12Z)) | 1,2-Diacyl-sn-glycerol(16:1(9Z)/20:5(5Z,8Z,11Z,14Z,17Z)) + Phosphatidylethanolamine(18:0/18:2(9Z,12Z)) => 1-18:0-2-lysophosphatidylethanolamine + Triacylglycerol (16:1(9Z)/20:5(5Z,8Z,11Z,14Z,17Z)/18:2(9Z,12Z)) | cytoplasm | 2.3.1.158 | 303064 | -
Phospholipid: diacylglycerol acyltransferase (16:1(9Z)/20:5(5Z,8Z,11Z,14Z,17Z)/18:2(9Z,12Z)) | 1,2-Diacyl-sn-glycerol(16:1(9Z)/20:5(5Z,8Z,11Z,14Z,17Z)) + Phosphatidylethanolamine(18:2(9Z,12Z)/18:2(9Z,12Z)) => 1-18:2(9Z,12Z)-2-lysophosphatidylethanolamine + Triacylglycerol (16:1(9Z)/20:5(5Z,8Z,11Z,14Z,17Z)/18:2(9Z,12Z)) | cytoplasm | 2.3.1.158 | 303064 | -
Phospholipid: diacylglycerol acyltransferase (16:1(9Z)/20:5(5Z,8Z,11Z,14Z,17Z)/18:2(9Z,12Z)) | 1,2-Diacyl-sn-glycerol(16:1(9Z)/20:5(5Z,8Z,11Z,14Z,17Z)) + Phosphatidylethanolamine(18:1(9Z)/18:2(9Z,12Z)) => 1-18:1(9Z)-2-lysophosphatidylethanolamine + Triacylglycerol (16:1(9Z)/20:5(5Z,8Z,11Z,14Z,17Z)/18:2(9Z,12Z)) | cytoplasm | 2.3.1.158 | 303064 | -
Phospholipid: diacylglycerol acyltransferase (16:1(9Z)/20:5(5Z,8Z,11Z,14Z,17Z)/18:2(9Z,12Z)) | 1,2-Diacyl-sn-glycerol(16:1(9Z)/20:5(5Z,8Z,11Z,14Z,17Z)) + Phosphatidylethanolamine(20:5(5Z,8Z,11Z,14Z,17Z)/18:2(9Z,12Z)) => 1-20:5(5Z,8Z,11Z,14Z,17Z)-2-lysophosphatidylethanolamine + Triacylglycerol (16:1(9Z)/20:5(5Z,8Z,11Z,14Z,17Z)/18:2(9Z,12Z)) | cytoplasm | 2.3.1.158 | 303064 | -
Phospholipid: diacylglycerol acyltransferase (16:1(9Z)/20:5(5Z,8Z,11Z,14Z,17Z)/18:2(9Z,12Z)) | 1,2-Diacyl-sn-glycerol(16:1(9Z)/20:5(5Z,8Z,11Z,14Z,17Z)) + Phosphatidylethanolamine(22:6(4Z,7Z,10Z,13Z,16Z,19Z)/18:2(9Z,12Z)) => 1-22:6(4Z,7Z,10Z,13Z,16Z,19Z)-2-lysophosphatidylethanolamine + Triacylglycerol (16:1(9Z)/20:5(5Z,8Z,11Z,14Z,17Z)/18:2(9Z,12Z)) | cytoplasm | 2.3.1.158 | 303064 | -
Phospholipid: diacylglycerol acyltransferase (16:1(9Z)/20:5(5Z,8Z,11Z,14Z,17Z)/18:1(9Z)) | 1,2-Diacyl-sn-glycerol(16:1(9Z)/20:5(5Z,8Z,11Z,14Z,17Z)) + Phosphatidylcholine(14:0/18:1(9Z)) => 1-14:0-2-lysophosphatidylcholine + Triacylglycerol (16:1(9Z)/20:5(5Z,8Z,11Z,14Z,17Z)/18:1(9Z)) | cytoplasm | 2.3.1.158 | 303064 | -
Phospholipid: diacylglycerol acyltransferase (16:1(9Z)/20:5(5Z,8Z,11Z,14Z,17Z)/18:1(9Z)) | 1,2-Diacyl-sn-glycerol(16:1(9Z)/20:5(5Z,8Z,11Z,14Z,17Z)) + Phosphatidylcholine(16:0/18:1(9Z)) => 1-16:0-2-lysophosphatidylcholine + Triacylglycerol (16:1(9Z)/20:5(5Z,8Z,11Z,14Z,17Z)/18:1(9Z)) | cytoplasm | 2.3.1.158 | 303064 | -
Phospholipid: diacylglycerol acyltransferase (16:1(9Z)/20:5(5Z,8Z,11Z,14Z,17Z)/18:1(9Z)) | 1,2-Diacyl-sn-glycerol(16:1(9Z)/20:5(5Z,8Z,11Z,14Z,17Z)) + Phosphatidylcholine(16:1(9Z)/18:1(9Z)) => 1-16:1(9Z)-2-lysophosphatidylcholine + Triacylglycerol (16:1(9Z)/20:5(5Z,8Z,11Z,14Z,17Z)/18:1(9Z)) | cytoplasm | 2.3.1.158 | 303064 | -
Phospholipid: diacylglycerol acyltransferase (16:1(9Z)/20:5(5Z,8Z,11Z,14Z,17Z)/18:1(9Z)) | 1,2-Diacyl-sn-glycerol(16:1(9Z)/20:5(5Z,8Z,11Z,14Z,17Z)) + Phosphatidylcholine(18:0/18:1(9Z)) => 1-18:0-2-lysophosphatidylcholine + Triacylglycerol (16:1(9Z)/20:5(5Z,8Z,11Z,14Z,17Z)/18:1(9Z)) | cytoplasm | 2.3.1.158 | 303064 | -
Phospholipid: diacylglycerol acyltransferase (16:1(9Z)/20:5(5Z,8Z,11Z,14Z,17Z)/18:1(9Z)) | 1,2-Diacyl-sn-glycerol(16:1(9Z)/20:5(5Z,8Z,11Z,14Z,17Z)) + Phosphatidylcholine(18:1(9Z)/18:1(9Z)) => 1-18:1(9Z)-2-lysophosphatidylcholine + Triacylglycerol (16:1(9Z)/20:5(5Z,8Z,11Z,14Z,17Z)/18:1(9Z)) | cytoplasm | 2.3.1.158 | 303064 | -
Phospholipid: diacylglycerol acyltransferase (16:1(9Z)/20:5(5Z,8Z,11Z,14Z,17Z)/18:1(9Z)) | 1,2-Diacyl-sn-glycerol(16:1(9Z)/20:5(5Z,8Z,11Z,14Z,17Z)) + Phosphatidylcholine(20:5(5Z,8Z,11Z,14Z,17Z)/18:1(9Z)) => 1-20:5(5Z,8Z,11Z,14Z,17Z)-2-lysophosphatidylcholine + Triacylglycerol (16:1(9Z)/20:5(5Z,8Z,11Z,14Z,17Z)/18:1(9Z)) | cytoplasm | 2.3.1.158 | 303064 | -
Phospholipid: diacylglycerol acyltransferase (16:1(9Z)/20:5(5Z,8Z,11Z,14Z,17Z)/18:1(9Z)) | 1,2-Diacyl-sn-glycerol(16:1(9Z)/20:5(5Z,8Z,11Z,14Z,17Z)) + Phosphatidylcholine(22:6(4Z,7Z,10Z,13Z,16Z,19Z)/18:1(9Z)) => 1-22:6(4Z,7Z,10Z,13Z,16Z,19Z)-2-lysophosphatidylcholine + Triacylglycerol (16:1(9Z)/20:5(5Z,8Z,11Z,14Z,17Z)/18:1(9Z)) | cytoplasm | 2.3.1.158 | 303064 | -
Phospholipid: diacylglycerol acyltransferase (16:1(9Z)/20:5(5Z,8Z,11Z,14Z,17Z)/18:1(9Z)) | 1,2-Diacyl-sn-glycerol(16:1(9Z)/20:5(5Z,8Z,11Z,14Z,17Z)) + Phosphatidylcholine(18:2(9Z,12Z)/18:1(9Z)) => 1-18:2(9Z,12Z)-2-lysophosphatidylcholine + Triacylglycerol (16:1(9Z)/20:5(5Z,8Z,11Z,14Z,17Z)/18:1(9Z)) | cytoplasm | 2.3.1.158 | 303064 | -
Phospholipid: diacylglycerol acyltransferase (16:1(9Z)/20:5(5Z,8Z,11Z,14Z,17Z)/18:1(9Z)) | 1,2-Diacyl-sn-glycerol(16:1(9Z)/20:5(5Z,8Z,11Z,14Z,17Z)) + Phosphatidylethanolamine(14:0/18:1(9Z)) => 1-14:0-2-lysophosphatidylethanolamine + Triacylglycerol (16:1(9Z)/20:5(5Z,8Z,11Z,14Z,17Z)/18:1(9Z)) | cytoplasm | 2.3.1.158 | 303064 | -
Phospholipid: diacylglycerol acyltransferase (16:1(9Z)/20:5(5Z,8Z,11Z,14Z,17Z)/18:1(9Z)) | 1,2-Diacyl-sn-glycerol(16:1(9Z)/20:5(5Z,8Z,11Z,14Z,17Z)) + Phosphatidylethanolamine(16:0/18:1(9Z)) => 1-16:0-2-lysophosphatidylethanolamine + Triacylglycerol (16:1(9Z)/20:5(5Z,8Z,11Z,14Z,17Z)/18:1(9Z)) | cytoplasm | 2.3.1.158 | 303064 | -
Phospholipid: diacylglycerol acyltransferase (16:1(9Z)/20:5(5Z,8Z,11Z,14Z,17Z)/18:1(9Z)) | 1,2-Diacyl-sn-glycerol(16:1(9Z)/20:5(5Z,8Z,11Z,14Z,17Z)) + Phosphatidylethanolamine(16:1(9Z)/18:1(9Z)) => 1-16:1(9Z)-2-lysophosphatidylethanolamine + Triacylglycerol (16:1(9Z)/20:5(5Z,8Z,11Z,14Z,17Z)/18:1(9Z)) | cytoplasm | 2.3.1.158 | 303064 | -
Phospholipid: diacylglycerol acyltransferase (16:1(9Z)/20:5(5Z,8Z,11Z,14Z,17Z)/18:1(9Z)) | 1,2-Diacyl-sn-glycerol(16:1(9Z)/20:5(5Z,8Z,11Z,14Z,17Z)) + Phosphatidylethanolamine(18:0/18:1(9Z)) => 1-18:0-2-lysophosphatidylethanolamine + Triacylglycerol (16:1(9Z)/20:5(5Z,8Z,11Z,14Z,17Z)/18:1(9Z)) | cytoplasm | 2.3.1.158 | 303064 | -
Phospholipid: diacylglycerol acyltransferase (16:1(9Z)/20:5(5Z,8Z,11Z,14Z,17Z)/18:1(9Z)) | 1,2-Diacyl-sn-glycerol(16:1(9Z)/20:5(5Z,8Z,11Z,14Z,17Z)) + Phosphatidylethanolamine(18:1(9Z)/18:1(9Z)) => 1-18:1(9Z)-2-lysophosphatidylethanolamine + Triacylglycerol (16:1(9Z)/20:5(5Z,8Z,11Z,14Z,17Z)/18:1(9Z)) | cytoplasm | 2.3.1.158 | 303064 | -
Phospholipid: diacylglycerol acyltransferase (16:1(9Z)/20:5(5Z,8Z,11Z,14Z,17Z)/18:1(9Z)) | 1,2-Diacyl-sn-glycerol(16:1(9Z)/20:5(5Z,8Z,11Z,14Z,17Z)) + Phosphatidylethanolamine(20:5(5Z,8Z,11Z,14Z,17Z)/18:1(9Z)) => 1-20:5(5Z,8Z,11Z,14Z,17Z)-2-lysophosphatidylethanolamine + Triacylglycerol (16:1(9Z)/20:5(5Z,8Z,11Z,14Z,17Z)/18:1(9Z)) | cytoplasm | 2.3.1.158 | 303064 | -
Phospholipid: diacylglycerol acyltransferase (16:1(9Z)/20:5(5Z,8Z,11Z,14Z,17Z)/18:1(9Z)) | 1,2-Diacyl-sn-glycerol(16:1(9Z)/20:5(5Z,8Z,11Z,14Z,17Z)) + Phosphatidylethanolamine(22:6(4Z,7Z,10Z,13Z,16Z,19Z)/18:1(9Z)) => 1-22:6(4Z,7Z,10Z,13Z,16Z,19Z)-2-lysophosphatidylethanolamine + Triacylglycerol (16:1(9Z)/20:5(5Z,8Z,11Z,14Z,17Z)/18:1(9Z)) | cytoplasm | 2.3.1.158 | 303064 | -
Phospholipid: diacylglycerol acyltransferase (16:1(9Z)/20:5(5Z,8Z,11Z,14Z,17Z)/18:1(9Z)) | 1,2-Diacyl-sn-glycerol(16:1(9Z)/20:5(5Z,8Z,11Z,14Z,17Z)) + Phosphatidylethanolamine(18:2(9Z,12Z)/18:1(9Z)) => 1-18:2(9Z,12Z)-2-lysophosphatidylethanolamine + Triacylglycerol (16:1(9Z)/20:5(5Z,8Z,11Z,14Z,17Z)/18:1(9Z)) | cytoplasm | 2.3.1.158 | 303064 | -
Phospholipid: diacylglycerol acyltransferase (14:0/20:5(5Z,8Z,11Z,14Z,17Z)/16:1(9Z)) | 1,2-Diacyl-sn-glycerol(14:0/20:5(5Z,8Z,11Z,14Z,17Z)) + Phosphatidylcholine(14:0/16:1(9Z)) => 1-14:0-2-lysophosphatidylcholine + Triacylglycerol (14:0/20:5(5Z,8Z,11Z,14Z,17Z)/16:1(9Z)) | cytoplasm | 2.3.1.158 | 303064 | -
Phospholipid: diacylglycerol acyltransferase (14:0/20:5(5Z,8Z,11Z,14Z,17Z)/16:1(9Z)) | 1,2-Diacyl-sn-glycerol(14:0/20:5(5Z,8Z,11Z,14Z,17Z)) + Phosphatidylcholine(16:0/16:1(9Z)) => 1-16:0-2-lysophosphatidylcholine + Triacylglycerol (14:0/20:5(5Z,8Z,11Z,14Z,17Z)/16:1(9Z)) | cytoplasm | 2.3.1.158 | 303064 | -
Phospholipid: diacylglycerol acyltransferase (14:0/20:5(5Z,8Z,11Z,14Z,17Z)/16:1(9Z)) | 1,2-Diacyl-sn-glycerol(14:0/20:5(5Z,8Z,11Z,14Z,17Z)) + Phosphatidylcholine(16:1(9Z)/16:1(9Z)) => 1-16:1(9Z)-2-lysophosphatidylcholine + Triacylglycerol (14:0/20:5(5Z,8Z,11Z,14Z,17Z)/16:1(9Z)) | cytoplasm | 2.3.1.158 | 303064 | -
Phospholipid: diacylglycerol acyltransferase (14:0/20:5(5Z,8Z,11Z,14Z,17Z)/16:1(9Z)) | 1,2-Diacyl-sn-glycerol(14:0/20:5(5Z,8Z,11Z,14Z,17Z)) + Phosphatidylcholine(18:0/16:1(9Z)) => 1-18:0-2-lysophosphatidylcholine + Triacylglycerol (14:0/20:5(5Z,8Z,11Z,14Z,17Z)/16:1(9Z)) | cytoplasm | 2.3.1.158 | 303064 | -
Phospholipid: diacylglycerol acyltransferase (14:0/20:5(5Z,8Z,11Z,14Z,17Z)/16:1(9Z)) | 1,2-Diacyl-sn-glycerol(14:0/20:5(5Z,8Z,11Z,14Z,17Z)) + Phosphatidylcholine(18:1(9Z)/16:1(9Z)) => 1-18:1(9Z)-2-lysophosphatidylcholine + Triacylglycerol (14:0/20:5(5Z,8Z,11Z,14Z,17Z)/16:1(9Z)) | cytoplasm | 2.3.1.158 | 303064 | -
Phospholipid: diacylglycerol acyltransferase (14:0/20:5(5Z,8Z,11Z,14Z,17Z)/16:1(9Z)) | 1,2-Diacyl-sn-glycerol(14:0/20:5(5Z,8Z,11Z,14Z,17Z)) + Phosphatidylcholine(20:5(5Z,8Z,11Z,14Z,17Z)/16:1(9Z)) => 1-20:5(5Z,8Z,11Z,14Z,17Z)-2-lysophosphatidylcholine + Triacylglycerol (14:0/20:5(5Z,8Z,11Z,14Z,17Z)/16:1(9Z)) | cytoplasm | 2.3.1.158 | 303064 | -
Phospholipid: diacylglycerol acyltransferase (14:0/20:5(5Z,8Z,11Z,14Z,17Z)/16:1(9Z)) | 1,2-Diacyl-sn-glycerol(14:0/20:5(5Z,8Z,11Z,14Z,17Z)) + Phosphatidylcholine(22:6(4Z,7Z,10Z,13Z,16Z,19Z)/16:1(9Z)) => 1-22:6(4Z,7Z,10Z,13Z,16Z,19Z)-2-lysophosphatidylcholine + Triacylglycerol (14:0/20:5(5Z,8Z,11Z,14Z,17Z)/16:1(9Z)) | cytoplasm | 2.3.1.158 | 303064 | -
Phospholipid: diacylglycerol acyltransferase (14:0/20:5(5Z,8Z,11Z,14Z,17Z)/16:1(9Z)) | 1,2-Diacyl-sn-glycerol(14:0/20:5(5Z,8Z,11Z,14Z,17Z)) + Phosphatidylcholine(18:2(9Z,12Z)/16:1(9Z)) => 1-18:2(9Z,12Z)-2-lysophosphatidylcholine + Triacylglycerol (14:0/20:5(5Z,8Z,11Z,14Z,17Z)/16:1(9Z)) | cytoplasm | 2.3.1.158 | 303064 | -
Phospholipid: diacylglycerol acyltransferase (14:0/20:5(5Z,8Z,11Z,14Z,17Z)/16:1(9Z)) | 1,2-Diacyl-sn-glycerol(14:0/20:5(5Z,8Z,11Z,14Z,17Z)) + Phosphatidylethanolamine(14:0/16:1(9Z)) => 1-14:0-2-lysophosphatidylethanolamine + Triacylglycerol (14:0/20:5(5Z,8Z,11Z,14Z,17Z)/16:1(9Z)) | cytoplasm | 2.3.1.158 | 303064 | -
Phospholipid: diacylglycerol acyltransferase (14:0/20:5(5Z,8Z,11Z,14Z,17Z)/16:1(9Z)) | 1,2-Diacyl-sn-glycerol(14:0/20:5(5Z,8Z,11Z,14Z,17Z)) + Phosphatidylethanolamine(16:0/16:1(9Z)) => 1-16:0-2-lysophosphatidylethanolamine + Triacylglycerol (14:0/20:5(5Z,8Z,11Z,14Z,17Z)/16:1(9Z)) | cytoplasm | 2.3.1.158 | 303064 | -
Phospholipid: diacylglycerol acyltransferase (14:0/20:5(5Z,8Z,11Z,14Z,17Z)/16:1(9Z)) | 1,2-Diacyl-sn-glycerol(14:0/20:5(5Z,8Z,11Z,14Z,17Z)) + Phosphatidylethanolamine(16:1(9Z)/16:1(9Z)) => 1-16:1(9Z)-2-lysophosphatidylethanolamine + Triacylglycerol (14:0/20:5(5Z,8Z,11Z,14Z,17Z)/16:1(9Z)) | cytoplasm | 2.3.1.158 | 303064 | -
Phospholipid: diacylglycerol acyltransferase (14:0/20:5(5Z,8Z,11Z,14Z,17Z)/16:1(9Z)) | 1,2-Diacyl-sn-glycerol(14:0/20:5(5Z,8Z,11Z,14Z,17Z)) + Phosphatidylethanolamine(18:0/16:1(9Z)) => 1-18:0-2-lysophosphatidylethanolamine + Triacylglycerol (14:0/20:5(5Z,8Z,11Z,14Z,17Z)/16:1(9Z)) | cytoplasm | 2.3.1.158 | 303064 | -
Phospholipid: diacylglycerol acyltransferase (14:0/20:5(5Z,8Z,11Z,14Z,17Z)/16:1(9Z)) | 1,2-Diacyl-sn-glycerol(14:0/20:5(5Z,8Z,11Z,14Z,17Z)) + Phosphatidylethanolamine(18:1(9Z)/16:1(9Z)) => 1-18:1(9Z)-2-lysophosphatidylethanolamine + Triacylglycerol (14:0/20:5(5Z,8Z,11Z,14Z,17Z)/16:1(9Z)) | cytoplasm | 2.3.1.158 | 303064 | -
Phospholipid: diacylglycerol acyltransferase (14:0/20:5(5Z,8Z,11Z,14Z,17Z)/16:1(9Z)) | 1,2-Diacyl-sn-glycerol(14:0/20:5(5Z,8Z,11Z,14Z,17Z)) + Phosphatidylethanolamine(20:5(5Z,8Z,11Z,14Z,17Z)/16:1(9Z)) => 1-20:5(5Z,8Z,11Z,14Z,17Z)-2-lysophosphatidylethanolamine + Triacylglycerol (14:0/20:5(5Z,8Z,11Z,14Z,17Z)/16:1(9Z)) | cytoplasm | 2.3.1.158 | 303064 | -
Phospholipid: diacylglycerol acyltransferase (14:0/20:5(5Z,8Z,11Z,14Z,17Z)/16:1(9Z)) | 1,2-Diacyl-sn-glycerol(14:0/20:5(5Z,8Z,11Z,14Z,17Z)) + Phosphatidylethanolamine(22:6(4Z,7Z,10Z,13Z,16Z,19Z)/16:1(9Z)) => 1-22:6(4Z,7Z,10Z,13Z,16Z,19Z)-2-lysophosphatidylethanolamine + Triacylglycerol (14:0/20:5(5Z,8Z,11Z,14Z,17Z)/16:1(9Z)) | cytoplasm | 2.3.1.158 | 303064 | -
Phospholipid: diacylglycerol acyltransferase (14:0/20:5(5Z,8Z,11Z,14Z,17Z)/16:1(9Z)) | 1,2-Diacyl-sn-glycerol(14:0/20:5(5Z,8Z,11Z,14Z,17Z)) + Phosphatidylethanolamine(18:2(9Z,12Z)/16:1(9Z)) => 1-18:2(9Z,12Z)-2-lysophosphatidylethanolamine + Triacylglycerol (14:0/20:5(5Z,8Z,11Z,14Z,17Z)/16:1(9Z)) | cytoplasm | 2.3.1.158 | 303064 | -
Phospholipid: diacylglycerol acyltransferase (16:0/20:5(5Z,8Z,11Z,14Z,17Z)/16:0) | 1,2-Diacyl-sn-glycerol(16:0/20:5(5Z,8Z,11Z,14Z,17Z)) + Phosphatidylcholine(14:0/16:0) => 1-14:0-2-lysophosphatidylcholine + Triacylglycerol (16:0/20:5(5Z,8Z,11Z,14Z,17Z)/16:0) | cytoplasm | 2.3.1.158 | 303064 | -
Phospholipid: diacylglycerol acyltransferase (16:0/20:5(5Z,8Z,11Z,14Z,17Z)/16:0) | 1,2-Diacyl-sn-glycerol(16:0/20:5(5Z,8Z,11Z,14Z,17Z)) + Phosphatidylcholine(16:0/16:0) => 1-16:0-2-lysophosphatidylcholine + Triacylglycerol (16:0/20:5(5Z,8Z,11Z,14Z,17Z)/16:0) | cytoplasm | 2.3.1.158 | 303064 | -
Phospholipid: diacylglycerol acyltransferase (16:0/20:5(5Z,8Z,11Z,14Z,17Z)/16:0) | 1,2-Diacyl-sn-glycerol(16:0/20:5(5Z,8Z,11Z,14Z,17Z)) + Phosphatidylcholine(16:1(9Z)/16:0) => 1-16:1(9Z)-2-lysophosphatidylcholine + Triacylglycerol (16:0/20:5(5Z,8Z,11Z,14Z,17Z)/16:0) | cytoplasm | 2.3.1.158 | 303064 | -
Phospholipid: diacylglycerol acyltransferase (16:0/20:5(5Z,8Z,11Z,14Z,17Z)/16:0) | 1,2-Diacyl-sn-glycerol(16:0/20:5(5Z,8Z,11Z,14Z,17Z)) + Phosphatidylcholine(18:0/16:0) => 1-18:0-2-lysophosphatidylcholine + Triacylglycerol (16:0/20:5(5Z,8Z,11Z,14Z,17Z)/16:0) | cytoplasm | 2.3.1.158 | 303064 | -
Phospholipid: diacylglycerol acyltransferase (16:0/20:5(5Z,8Z,11Z,14Z,17Z)/16:0) | 1,2-Diacyl-sn-glycerol(16:0/20:5(5Z,8Z,11Z,14Z,17Z)) + Phosphatidylcholine(18:1(9Z)/16:0) => 1-18:1(9Z)-2-lysophosphatidylcholine + Triacylglycerol (16:0/20:5(5Z,8Z,11Z,14Z,17Z)/16:0) | cytoplasm | 2.3.1.158 | 303064 | -
Phospholipid: diacylglycerol acyltransferase (16:0/20:5(5Z,8Z,11Z,14Z,17Z)/16:0) | 1,2-Diacyl-sn-glycerol(16:0/20:5(5Z,8Z,11Z,14Z,17Z)) + Phosphatidylcholine(20:5(5Z,8Z,11Z,14Z,17Z)/16:0) => 1-20:5(5Z,8Z,11Z,14Z,17Z)-2-lysophosphatidylcholine + Triacylglycerol (16:0/20:5(5Z,8Z,11Z,14Z,17Z)/16:0) | cytoplasm | 2.3.1.158 | 303064 | -

Subsystem: Triacylglycerol biosynthesis